Path2Models BMID000000140995: Porphyrin and chlorophyll metabolism
Organism: Caldicellulosiruptor bescii (strain ATCC BAA-1888 / DSM 6725 / Z-1320)
18 reactions and 23 genes.
The model assigns no subsystems; reactions are grouped by the KEGG pathway of their KEGG reaction, so a group may be only a fragment of its pathway. Arrows are two-way because the pipeline did not curate directions.

- bis(beta-glucosyluronate)bilirubin + 2 H2O + 3 AH2 <-> 2 D-glucopyranuronate + 3 an oxidized electron acceptor + D-Urobilinogen in the intracellular. Bilirubin beta-diglucuronide glucuronosohydrolase (EC 1.-.-.-, 3.2.1.31), encoded by uidA.
- 4 H(+) + uroporphyrinogen I <-> 4 CO(2) + coproporphyrinogen I in the intracellular. Uroporphyrinogen I carboxy-lyase (EC 4.1.1.37), encoded by ATHE_RS04245.
- 2 CO(2) + 2 5'-deoxyadenosine + protoporphyrinogen(2-) + 2 L-methionine zwitterion <-> 2 S-adenosyl-L-methionine + coproporphyrinogen III(4-) in the intracellular. coproporphyrinogen-III:S-adenosyl-L-methionine oxidoreductase(decarboxylating) (EC 1.3.99.22), encoded by hemW or ATHE_RS09775 or MetaCyc_GH8H_1583_MONOMER or MetaCyc_GH8H_1987_MONOMER.
- H(+) + 2 S-adenosyl-L-homocysteine + dihydrosirohydrochlorin <-> 2 S-adenosyl-L-methionine + uroporphyrinogen III(8-) in the intracellular. S-adenosyl-L-methionine:uroporphyrin-III C-methyltransferase (EC 2.1.1.107), encoded by cobA.
- 4 H(+) + uroporphyrinogen III(8-) <-> 4 CO(2) + coproporphyrinogen III(4-) in the intracellular. Uroporphyrinogen-III carboxy-lyase (EC 4.1.1.37), encoded by ATHE_RS04245.
- 2 H(+) + dioxygen + coproporphyrinogen III(4-) <-> 2 CO(2) + 2 H2O + protoporphyrinogen(2-) in the intracellular. Coproporphyrinogen:oxygen oxidoreductase(decarboxylating) (EC 1.3.3.3), encoded by hemW or ATHE_RS09775.
- H2O + uroporphyrinogen III(8-) <-> preuroporphyrinogen(8-) in the intracellular. Hydroxymethylbilane hydro-lyase(cyclizing) (EC 4.2.1.75), encoded by cobA.
- H2O + 4 porphobilinogen(1-) <-> 4 NH4(+) + preuroporphyrinogen(8-) in the intracellular. porphobilinogen:(4-[2-carboxyethyl]-3-[carboxymethyl]pyrrol-2-yl)methyltransferase (hydrolysing) (EC 2.5.1.61, 4.2.1.24, 4.3.1.8), encoded by hemC.
- H(+) + 2 H2O + porphobilinogen(1-) <-> 2 5-aminolevulinate in the intracellular. 5-aminolevulinate hydro-lyase (adding 5-aminolevulinate and cyclizing; porphobilinogen-forming) (EC 4.2.1.24), encoded by hemB or MetaCyc_GH8H_1219_MONOMER.
- 5-aminolevulinate <-> (S)-4-amino-5-oxopentanoic acid zwitterion in the intracellular. (S)-4-Amino-5-oxopentanoate 4,5-aminomutase (EC 5.4.3.8), encoded by hemL or MetaCyc_GH8H_1220_MONOMER.
- H(+) + NADPH + L-glutamyl-tRNA(Glu) <-> (S)-4-amino-5-oxopentanoic acid zwitterion + NADP(+) + tRNA(Glu) in the intracellular. L-glutamate-semialdehyde: NADP+ oxidoreductase(L-glutamyl-tRNA(Glu)-forming) (EC 1.2.1.70), encoded by hemA or MetaCyc_GH8H_1214_MONOMER.
- ATP + L-glutamate + tRNA(Glu) <-> diphosphate(3-) + AMP + L-glutamyl-tRNA(Glu) in the intracellular. L-glutamate:tRNA(Glu) ligase (AMP-forming) (EC 6.1.1.17, 6.1.1.24), encoded by gltX or gltX or MetaCyc_GH8H_958_MONOMER or MetaCyc_GH8H_2302_MONOMER.
- H(+) + 2 H(+) + siroheme <-> Fe(2+) + sirohydrochlorin in the intracellular. S-Adenosyl-L-methionine:uroporphyrin-III C-methyltransferase (EC 4.99.1.4), encoded by ATHE_RS05980 or MetaCyc_GH8H_1218_MONOMER.
- 4 H(+) + 4 Fe(2+) + dioxygen <-> 4 Fe(3+) + 2 H2O in the intracellular. Fe(II):oxygen oxidoreductase (EC 1.16.3.1), encoded by ATHE_RS09960.
- 2 H(+) + heme b <-> Fe(2+) + Protoporphyrin in the intracellular. protoheme ferro-lyase (protoporphyrin-forming) (EC 4.99.1.1), no gene assigned.
- H2O + ATP + Mg(2+) + Protoporphyrin <-> 3 H(+) + ADP + phosphate + Mg-protoporphyrin in the intracellular. Magnesium-protoporphyrin IX chelatase (EC 6.6.1.1), encoded by MetaCyc_GH8H_2236_MONOMER.
- H(+) + NADH(2-) + sirohydrochlorin <-> NAD(+) + dihydrosirohydrochlorin in the intracellular. S-Adenosyl-L-methionine:uroporphyrin-III C-methyltransferase (EC 1.3.1.76, 2.1.1.107), encoded by ATHE_RS05980.
- 2 H2O + 2 ATP + 2 L-glutamine zwitterion + hydrogenobyrinate <-> 2 H(+) + 2 ADP + 2 L-glutamate + 2 phosphate + hydrogenobyrinate a,c-diamide in the intracellular. R05224 (EC 6.3.5.9), encoded by MetaCyc_GH8H_2194_MONOMER or MetaCyc_GH8H_2809_MONOMER.